One subsystem of Achromobacter xylosoxidans GCA_001299015.1 (cristalzucsd/Achromobacter_xylosoxidans), a genome-scale metabolic model of Achromobacter xylosoxidans: 17 reactions and 20 genes.
The model file names no subsystems; reactions are grouped by the subsystem or pathway that their identifiers have in BiGG, VMH, KEGG or MetaCyc, so a group may be only a fragment of its pathway.

reaction | equation | compartment | EC | gene rule | PMID
Homoserine O-succinyltransferase | L-Homoserine + Succinyl-CoA → O-Succinyl-L-homoserine + CoA | cytoplasm | 2.3.1.46 | - | -
O-succinylhomoserine lyase (L-cysteine) | L-Cysteine + O-Succinyl-L-homoserine → H+ + L-Cystathionine + Succinate | cytoplasm | 2.5.1.48 | G_CUJ63287__46__1 [CUJ63287.1] | -
Cystathionine b-lyase | L-Cystathionine + H2O → Ammonium + Pyruvate + L-Homocysteine | cytoplasm | 4.4.1.8 | G_CUI87425__46__1 [CUI87425.1] or G_CUI46606__46__1 [CUI46606.1] or G_CUI48686__46__1 [CUI48686.1] or G_CUJ54155__46__1 [CUJ54155.1] | -
Methionine synthase | 5-Methyltetrahydrofolate + L-Homocysteine → H+ + L-Methionine + 5,6,7,8-Tetrahydrofolate | cytoplasm | 2.1.1.13 | G_CUJ66102__46__1 [CUJ66102.1] or G_CUI36134__46__1 [CUI36134.1] or G_CUI65847__46__1 [CUI65847.1] or G_CUJ14455__46__1 [CUJ14455.1] | -
Methionine adenosyltransferase | L-Methionine + ATP + H2O → Phosphate + S-Adenosyl-L-methionine + Diphosphate | cytoplasm | 2.5.1.6 | G_CUI94990__46__1 [CUI94990.1] | -
Methionine oxidation 2 (spontaneous) | L-Methionine + Hydrogen peroxide → H2O + L-methionine-R-sulfoxide | cytoplasm | - | G_CUI57160__46__1 [CUI57160.1] or G_CUJ66186__46__1 [CUJ66186.1] | -
L-methionine-R-sulfoxide reductase | Reduced thioredoxin + L-methionine-R-sulfoxide → L-Methionine + Oxidized thioredoxin + H2O | cytoplasm | 1.8.4.14 | G_CUJ58067__46__1 [CUJ58067.1] or G_CUJ62090__46__1 [CUJ62090.1] or G_CUJ08048__46__1 [CUJ08048.1] or (G_CUJ58067__46__1 [CUJ58067.1] and G_CUJ62090__46__1 [CUJ62090.1]) or G_CUI57359__46__1 [CUI57359.1] or G_CUI47181__46__1 [CUI47181.1] | -
L-amino acid N-acyltransferase | Acetyl-CoA + L-Methionine ⇌ H+ + N-Acetylmethionine + CoA | cytoplasm | - | G_CUJ52922__46__1 [CUJ52922.1] | -
Methionine oxidation (spontaneous) | L-Methionine + Hydrogen peroxide → H2O + L-Methionine Sulfoxide | cytoplasm | - | G_CUJ58783__46__1 [CUJ58783.1] | -
L-methionine-S-oxide reductase | Reduced thioredoxin + L-Methionine Sulfoxide → L-Methionine + Oxidized thioredoxin + H2O | cytoplasm | 1.8.4.14, 1.8.4.13 | G_CUJ58067__46__1 [CUJ58067.1] or G_CUJ62090__46__1 [CUJ62090.1] or G_CUJ08048__46__1 [CUJ08048.1] or (G_CUJ58067__46__1 [CUJ58067.1] and G_CUJ62090__46__1 [CUJ62090.1]) or G_CUI57359__46__1 [CUI57359.1] or G_CUI47181__46__1 [CUI47181.1] | -
S-adenosylhomocysteine nucleosidase | S-Adenosyl-L-homocysteine + H2O → S-Ribosyl-L-homocysteine + Adenine | cytoplasm | 3.2.2.9 | - | -
S-ribosylhomocysteine cleavage enzyme | S-Ribosyl-L-homocysteine → 4,5-dihydroxy-2,3-pentanedione + L-Homocysteine | cytoplasm | 4.4.1.21 | - | -
Autoinducer-2 kinase | 4,5-dihydroxy-2,3-pentanedione + ATP → H+ + ADP + (4S)-4-hydroxy-5-phosphonooxypentane-2,3-dione | cytoplasm | - | G_CUJ65425__46__1 [CUJ65425.1] | -
Phospho-AI-2 isomerase | (4S)-4-hydroxy-5-phosphonooxypentane-2,3-dione → 3-hydroxy-5-phosphonooxypentane-2,4-dione | cytoplasm | - | - | -
3-hydroxy-2,4-pentadione 5-phosphate thiolase | 3-hydroxy-5-phosphonooxypentane-2,4-dione + CoA → Dihydroxyacetone phosphate + Acetyl-CoA | cytoplasm | - | - | -
4,5-dihydroxy-2,3-pentanedione cyclization (spontaneous) | 4,5-dihydroxy-2,3-pentanedione → (2R,4S)-2-methyl-2,4-dihydroxydihydrofuran-3-one | cytoplasm | - | none (spontaneous) | -
(2R,4S)-2-methyl-2,3,3,4-tetrahydroxytetrahydrofuran synthesis (spontaneous) | (2R,4S)-2-methyl-2,4-dihydroxydihydrofuran-3-one + H2O → (2R,4S)-2-methyl-2,3,3,4-tetrahydroxytetrahydrofuran | cytoplasm | - | none (spontaneous) | -

Subsystem: Methionine Metabolism